ModelinRefCondition_met_L_c (bgoli/cbmpy-dev): Reactions with no subsystem
Organism: an organism or community that the file does not name
47 reactions.

1. BiomassLipid
   0.13211 Digalactosyl-diacylglycerol(n-C16) + 0.009757 Digalactosyl-diacylglycerol(n-C16_1) + 0.00226 Digalactosyl-diacylglycerol(n-C18_0) + 0.002953 Digalactosyl-diacylglycerol(n-C18_1) + 0.002953 Digalactosyl-diacylglycerol(n-C18_1) + 0.033727 Digalactosyl-diacylglycerol(n-C18_2) + 0.073361 Digalactosyl-diacylglycerol(n-C18_3) + 0.000963 Digalactosyl-diacylglycerol(n-C18_3) + 0.00398 Digalactosyl-diacylglycerol(n-C18_4) + 0.192938 1,2-Diacyl-3-beta-D-galactosyl-sn-glycerol (n-C16) + 0.01123 1,2-Diacyl-3-beta-D-galactosyl-sn-glycerol (n-C16_1) + 0.000497 1,2-Diacyl-3-beta-D-galactosyl-sn-glycerol (n-C18_0) + 0.004602 1,2-Diacyl-3-beta-D-galactosyl-sn-glycerol (n-C18_1) + 0.004602 1,2-Diacyl-3-beta-D-galactosyl-sn-glycerol (n-C18_1) + 0.061434 1,2-Diacyl-3-beta-D-galactosyl-sn-glycerol (n-C18_2) + 0.091587 1,2-Diacyl-3-beta-D-galactosyl-sn-glycerol (n-C18_3) + 0.00046 1,2-Diacyl-3-beta-D-galactosyl-sn-glycerol (n-C18_3) + 0.002761 1,2-Diacyl-3-beta-D-galactosyl-sn-glycerol (n-C18_4) + 0.05087 Phosphatidylglycerol (dihexadecanoyl, n-C16_0) + 0.000867 Phosphatidylglycerol (dihexadec-9-enoyl, n-C16_1) + 0.001744 Phosphatidylglycerol (dioctadecanoyl, n-C18_0) + 0.003246 Phosphatidylglycerol (dioctadec-9-enoyl, n-C18_1) + 0.003246 Phosphatidylglycerol (dioctadec-enoyl, n-C18_1) + 0.032967 Phosphatidylglycerol (dioctadec-9-12-dienoyl, n-C18_2) + 6e-06 Phosphatidylglycerol (dioctadec-6-9-12-trienoyl, n-C18_3) + 0.008236 Phosphatidylglycerol (dioctadec-9-12-15-trienoyl, n-C18_3) + 6e-06 Phosphatidylglycerol (dioctadec-6-9-12-15-tetraenoyl, n-C18_4) + 0.151958 Sulfoquinovosyldiacylglycerol (n-C16_0) + 0.017555 Sulfoquinovosyldiacylglycerol (n-C16_1) + 0.003336 Sulfoquinovosyldiacylglycerol (n-C18_0) + 0.01952 Sulfoquinovosyldiacylglycerol (n-C18_1) + 0.01952 Sulfoquinovosyldiacylglycerol (n-C18_1) + 0.051887 Sulfoquinovosyldiacylglycerol (n-C18_2) + 0.001606 Sulfoquinovosyldiacylglycerol (n-C18_3) + 0.002224 Sulfoquinovosyldiacylglycerol (n-C18_3) + 6e-06 Sulfoquinovosyldiacylglycerol (n-C18_4) => Biomass Lipid  (cytosol)

2. BiomassMixo
   4.60008 Biomass Protein [cytosol] + 0.100827 Biomass DNA [cytosol] + 0.530238 Biomass RNA [cytosol] + 0.025228 Biomass Peptidoglycan [periplasm] + 0.025228 Biomass LPS [cytosol] + 0.157195 Biomass Lipid [cytosol] + 0.0684302 Biomass Soluble Pool [cytosol] + 0.232742 Biomass Ion [cytosol] + 0.0109472 Biomass Pigment [cytosol] + 16.8801 ATP [cytosol] + 12.28 H2O [cytosol] => 16.8801 ADP [cytosol] + 16.8801 H+ [cytosol] + 16.8725 Phosphate [cytosol]

3. BiomassHetero
   4.60008 Biomass Protein [cytosol] + 0.100827 Biomass DNA [cytosol] + 0.530238 Biomass RNA [cytosol] + 0.025228 Biomass Peptidoglycan [periplasm] + 0.025228 Biomass LPS [cytosol] + 0.157195 Biomass Lipid [cytosol] + 0.0684302 Biomass Soluble Pool [cytosol] + 0.232742 Biomass Ion [cytosol] + 0.0109472 Biomass Pigment [cytosol] + 17.7001 ATP [cytosol] + 13.1 H2O [cytosol] => 17.7001 ADP [cytosol] + 17.7001 H+ [cytosol] + 17.6925 Phosphate [cytosol]

4. BiomassAuto
   4.60008 Biomass Protein [cytosol] + 0.100827 Biomass DNA [cytosol] + 0.530238 Biomass RNA [cytosol] + 0.025228 Biomass Peptidoglycan [periplasm] + 0.025228 Biomass LPS [cytosol] + 0.157195 Biomass Lipid [cytosol] + 0.0684302 Biomass Soluble Pool [cytosol] + 0.232742 Biomass Ion [cytosol] + 0.0109472 Biomass Pigment [cytosol] + 0.21031 Biomass Glycogen [cytosol] + 31.8401 ATP [cytosol] + 27.24 H2O [cytosol] => 31.8401 ADP [cytosol] + 31.8401 H+ [cytosol] + 31.8325 Phosphate [cytosol]

5. BiomassGlycogen
   Glycogen => Biomass Glycogen  (cytosol)

6. DNA (cytosine-5-)-methyltransferase (DNAMT_syn)
   S-Adenosyl-L-methionine + DNA => H+ + S-Adenosyl-L-homocysteine + DNA 5-methylcytosine  (cytosol)

7. hydroxypyruvate reductase (NADH) (HPYRR2_syn)
   H+ + Nicotinamide adenine dinucleotide - reduced + Hydroxypyruvate => Nicotinamide adenine dinucleotide + (R)-Glycerate  (cytosol)

8. aldehyde dehydrogenase (acetaldehyde, NAD) (ALDD2xr)
   Nicotinamide adenine dinucleotide + H2O + Acetaldehyde <=> 2 H+ + Nicotinamide adenine dinucleotide - reduced + Acetate  (cytosol)

9. ornithine transacetylase reversible (ORNTACr)
   L-Glutamate + N2-Acetyl-L-ornithine <=> N-Acetyl-L-glutamate + Ornithine  (cytosol)

10. MNXR6118
   dTDPglucose <=> dTDPgalactose  (cytosol)

11. MNXR33817
   CTP + D-Glucose 1-phosphate + H+ => CDPglucose + Diphosphate  (cytosol)

12. acetohydroxy acid isomeroreductase (KARA1i)
   H+ + Nicotinamide adenine dinucleotide phosphate - reduced + (S)-2-Acetolactate => Nicotinamide adenine dinucleotide phosphate + (R)-2,3-Dihydroxy-3-methylbutanoate  (cytosol)

13. acetyl-CoA carboxylase, reversible reaction (ACCOACr)
   ATP + Acetyl-CoA + Bicarbonate <=> ADP + H+ + Malonyl-CoA + Phosphate  (cytosol)

14. BiomassSolubleP
   0.309673 Chlorophyll a + 0.0032588 5-Methyltetrahydrofolate + 0.000782257 Undecaprenyl diphosphate + 0.0985574 Spermidine + 0.0240303 Phylloquinone + 0.00143602 Succinyl-CoA + 0.00326318 5,10-Methylenetetrahydrofolate + 0.0032588 Reduced glutathione + 0.0032588 Heme O + 0.0032588 Heme A + 0.00326362 Protoheme + 0.00326318 Flavin adenine dinucleotide oxidized + 0.0032588 S-Adenosyl-L-methionine + 0.000652738 Nicotinamide adenine dinucleotide - reduced + 0.0261098 Nicotinamide adenine dinucleotide + 0.0048955 Nicotinamide adenine dinucleotide phosphate - reduced + 0.00163188 Nicotinamide adenine dinucleotide phosphate + 0.00407715 Acetyl-CoA + 0.000456918 Malonyl-CoA + 0.00244775 Coenzyme A + 0.00326362 Riboflavin + 0.0032588 Adenosylcobalamin + 0.486189 Putrescine + 0.0032588 10-Formyltetrahydrofolate + 0.00326362 5,6,7,8-Tetrahydrofolate + 0.0032588 chorismate => Biomass Soluble Pool  (cytosol)

15. B-ketotiolase (BKTIO_syn)
   2 Acetyl-CoA => Acetoacetyl-CoA + Coenzyme A  (cytosol)

16. thiamine-phosphate kinase (TMPKr)
   ATP + Thiamin monophosphate <=> ADP + Thiamine diphosphate  (cytosol)

17. MNXR7081
   5-Guanidino-2-oxopentanoate => 4-Guanidinobutanal + CO2  (cytosol)

18. 1-(5-phosphoribosyl)-5-[(5-phosphoribosylamino)methylideneamino)imidazole-4-carboxamide isomerase (irreversible) (PRMICIi)
   1-(5-Phosphoribosyl)-5-[(5-phosphoribosylamino)methylideneamino]imidazole-4-carboxamide => 5-[(5-phospho-1-deoxyribulos-1-ylamino)methylideneamino]-1-(5-phosphoribosyl)imidazole-4-carboxamide  (cytosol)

19. ferredoxin_thioredoxin reductase (FTR), EC 1.8.7.2
   2 H+ + 2 Reduced ferredoxin + Oxidized thioredoxin => 2 Oxidized ferredoxin + Reduced thioredoxin  (cytosol)

20. 23BDD
   R-Acetoin + Nicotinamide adenine dinucleotide phosphate - reduced + H+ <=> Nicotinamide adenine dinucleotide phosphate + butane-2,3-diol  (cytosol)

21. ketol-acid reductoisomerase (2-Aceto-2-hydroxybutanoate) (KARA2i)
   H+ + Nicotinamide adenine dinucleotide phosphate - reduced + (S)-2-Aceto-2-hydroxybutanoate => Nicotinamide adenine dinucleotide phosphate + (R)-2,3-Dihydroxy-3-methylpentanoate  (cytosol)

22. MNXR15637
   5,10-Methenyltetrahydrofolate + N1-(5-Phospho-D-ribosyl)glycinamide + H2O => 2 H+ + 5,6,7,8-Tetrahydrofolate + N2-Formyl-N1-(5-phospho-D-ribosyl)glycinamide  (cytosol)

23. MNXR33992
   H2O + L-Glutamate + H+ + 2,3,4,5-Tetrahydrodipicolinate => LL-2,6-Diaminoheptanedioate + 2-Oxoglutarate  (cytosol)

24. ACONT1
   Citrate <=> H2O + cis-Aconitate  (cytosol)

25. ACONT2
   cis-Aconitate + H2O <=> Isocitrate  (cytosol)

26. shikimate dehydrogenase (SHK3D)
   H+ + Nicotinamide adenine dinucleotide phosphate - reduced + 3-Dehydroshikimate => Nicotinamide adenine dinucleotide phosphate + Shikimate  (cytosol)

27. Glycolate oxidase (nadh) (GLYCTO_syn)
   Nicotinamide adenine dinucleotide + Glycolate => H+ + Nicotinamide adenine dinucleotide - reduced + Glyoxylate  (cytosol)

28. serine-glyoxilate aminotransferase(2) (SPT_syn2)
   L-Alanine + Glyoxylate <=> Pyruvate + Glycine  (cytosol)

29. BiomassProtein
   0.0849442 L-Alanine + 0.050423 L-Arginine + 0.0405602 L-Asparagine + 0.050323 L-Aspartate + 0.00996374 L-Cysteine + 0.0556556 L-Glutamine + 0.0605881 L-Glutamate + 0.0738726 Glycine + 0.018619 L-Histidine + 0.0628011 L-Isoleucine + 0.114131 L-Leucine + 0.0418688 L-Lysine + 0.0196255 L-Methionine + 0.040158 L-Phenylalanine + 0.0513274 L-Proline + 0.0580707 L-Serine + 0.0549512 L-Threonine + 0.0154991 L-Tryptophan + 0.0291865 L-Tyrosine + 0.0674315 L-Valine + 4.32 ATP + 4.32 H2O => 4.32 ADP + 4.32 Phosphate + 4.32 H+ + Biomass Protein  (cytosol)

30. L-alanine dehydrogenase (ALAD_syn)
   H+ + Nicotinamide adenine dinucleotide - reduced + Pyruvate + Ammonium => Nicotinamide adenine dinucleotide + H2O + L-Alanine  (cytosol)

31. Acetyl-CoA ACP transacylase (ACOATA_syn)
   acyl carrier protein + Acetyl-CoA <=> Coenzyme A + Acetyl-ACP  (cytosol)

32. Glucose-6-phosphate isomerase (2) (PGI2)
   D-Glucose 6-phosphate <=> D-Fructose 6-phosphate  (cytosol)

33. protochlorophyllide oxidoreductase (POR)
   H+ + Nicotinamide adenine dinucleotide phosphate - reduced + Protochlorophyllide => Nicotinamide adenine dinucleotide phosphate + Chlorophyllide a  (cytosol)

34. BiomassIon
   0.726986 potassium + 0.0488094 Ammonium + 0.0325395 magnesium + 0.0193863 Calcium + 0.0292857 Fe2+ + 0.0292857 Fe3+ + 0.0129242 Cu2+ + 0.0130144 Mn2+ + 0.0130157 Molybdate + 0.0130157 Co2+ + 0.0129242 Zinc + 0.0162712 Sulfate + 0.0162712 Phosphate + 0.0162712 Sodium => Biomass Ion  (cytosol)

35. dihydoorotic acid dehydrogenase (DHORD)
   O2 + (S)-Dihydroorotate <=> Hydrogen peroxide + Orotate  (cytosol)

36. threonine-phosphate synthase (THRPS)
   ATP + L-Threonine => ADP + H+ + L-Threonine O-3-phosphate  (cytosol)

37. 3-phosphoshikimate 1-carboxyvinyltransferase, irreversible (PSCVTi)
   Phosphoenolpyruvate + Shikimate 5-phosphate => Phosphate + 5-O-(1-Carboxyvinyl)-3-phosphoshikimate  (cytosol)

38. BiomassDNA
   0.260952 dATP + 0.23825 dCTP + 0.238944 dGTP + 0.261854 dTTP + 3.36 ATP + 3.36 H2O => 3.36 ADP + 3.36 Phosphate + 3.36 H+ + Diphosphate + Biomass DNA  (cytosol)

39. L-Arginine deiminase (ARGD)
   H2O + L-Arginine => Ammonium + L-Citrulline  (cytosol)

40. BiomassRNA
   2.66686 ATP + 0.259035 UTP + 0.234046 CTP + 0.250058 GTP + 2.41 H2O => 2.41 ADP + 2.41 Phosphate + 2.41 H+ + Diphosphate + Biomass RNA  (cytosol)

41. O-Acetyl-L-homoserine acetate-lyase (adding methanethiol) (METACH)
   Hydrogen sulfide + O Acetyl L homoserine => H+ + Acetate + L-Homocysteine  (cytosol)

42. BiomassLPS
   Lipid A Disaccharide => Biomass LPS  (cytosol)

43. 3-hydroxyisobutyrate dehydrogenase (HIBD_syn)
   Nicotinamide adenine dinucleotide + 3-Hydroxy-2-methylpropanoate => H+ + Nicotinamide adenine dinucleotide - reduced + (S)-Methylmalonate semialdehyde  (cytosol)

44. BiomassPigment
   0.147453 gamma-Carotene + 0.31261 beta-Carotene + 0.265419 Zeaxanthin + 0.230031 Echinenone + 0.00132253 gamma-Tocopherol + 0.0240463 alpha-Tocopherol + 0.0204399 delta-Tocopherol + 0.00132253 beta-Tocopherol => Biomass Pigment  (cytosol)

45. deoxyadenylate kinase (ADK_syn)
   ATP + dAMP <=> ADP + dADP  (cytosol)

46. glyceraldehyde-3-phosphate dehydrogenase (GAPDi)
   Nicotinamide adenine dinucleotide + Phosphate + Glyceraldehyde 3-phosphate => H+ + Nicotinamide adenine dinucleotide - reduced + 3-Phospho-D-glyceroyl phosphate  (cytosol)

47. dethiobiotin synthase (DBTSr)
   ATP + CO2 + 7,8-Diaminononanoate <=> ADP + 3 H+ + Phosphate + Dethiobiotin  (cytosol)